Tyrosine metabolism in Escherichia coli DEC9E
Subsystem of AGORA2 Escherichia coli DEC9E, a genome-scale metabolic model of Escherichia coli DEC9E, version 2.01. It holds 18 reactions and 33 genes.

1. 3, 4-Dihydroxyphenylethyleneglycol:NAD+ Oxidoreductase (34DHOXPEGOX), EC 1.1.1.1
   3,4-Dihydroxymandelaldehyde + proton + Nicotinamide adenine dinucleotide - reduced <-> 3,4-Dihydroxyphenylethyleneglycol + Nicotinamide adenine dinucleotide  (cytosol)
   Genes: BE89_RS03300 or WP_001345756.1 or BE89_RS23025 or BE89_RS00755 or WP_000737337.1 or BE89_RS17375 or WP_001345322.1 or BE89_RS16230

2. 3-Hydroxyphenylacetate,NADH:oxygen oxidoreductase (3-hydroxylating) (3HPHACOX), EC 1.14.13.3
   3-Hydroxyphenylacetate + proton + Nicotinamide adenine dinucleotide - reduced + O2 -> (3,4-dihydroxyphenyl)acetate + Water + Nicotinamide adenine dinucleotide  (cytosol)
   Genes: BE89_RS00320

3. 3,4-dihydroxyphenylacetate 2,3-dioxygenase (DHPDO), EC 1.13.11.15
   (3,4-dihydroxyphenyl)acetate + O2 -> 5-Carboxymethyl-2-hydroxymuconate semialdehyde + proton  (cytosol)
   Genes: (BE89_RS00290 or WP_000516983.1) or (BE89_RS00290 or WP_000516983.1)

4. 4 carboxy 2 hydroxymuconate 6 semialdehyde dehydrogenase (4C2HM6SADH), EC 1.1.1.312
   5-Carboxymethyl-2-hydroxymuconate semialdehyde + Water + Nicotinamide adenine dinucleotide -> 5-Carboxymethyl-2-hydroxymuconate + 2 proton + Nicotinamide adenine dinucleotide - reduced  (cytosol)
   Genes: BE89_RS00285 or WP_000757512.1

5. 5 carboxymethyl 2 hydroxymuconate delta isomerase (5CM2HMUDI), EC 5.3.3.10
   5-Carboxymethyl-2-hydroxymuconate <-> 5-Carboxy-2-oxohept-3-enedioate  (cytosol)
   Genes: BE89_RS00295

6. 5 carboxy 2 oxohept 3 enedioate decarboxylation (5C2O3EDDC), EC 4.1.1.68
   5-Carboxy-2-oxohept-3-enedioate + proton -> 2-Hydroxyhepta-2-4-dienedioate + Carbon dioxide  (cytosol)
   Genes: BE89_RS00280

7. 2-hydroxyhepta-2,4-diene-1,7-dioate isomerase (HHDDI), EC 4.1.1.68
   2-Hydroxyhepta-2-4-dienedioate <-> 2-Oxohept-3-ene-1,7-dioate  (cytosol)
   Genes: BE89_RS00280 or WP_000679073.1

8. 2-oxo-hept-3-ene-1,7-dioate hydratase (OHEDH), EC 4.2.1.-
   2-Oxohept-3-ene-1,7-dioate + Water -> 2,4-Dihydroxyhept-2-enedioate  (cytosol)
   Genes: BE89_RS00300 or WP_000459750.1

9. 2,4-dihydroxyhept-2-ene-1,7-dioic acid aldolase (DHEDAA), EC 4.1.2.52
   2,4-Dihydroxyhept-2-enedioate -> Pyruvate + Succinic semialdehyde  (cytosol)
   Genes: BE89_RS00305

10. Arogenate dehydrogenase (NAD+) (L_AROND), EC 1.3.1.43
   L-Arogenate + Nicotinamide adenine dinucleotide <-> Carbon dioxide + Nicotinamide adenine dinucleotide - reduced + L-tyrosine  (cytosol)
   Genes: 868179.3.3363_10_23.peg

11. 2-iminoacetate synthase (2IMZS)
   S-Adenosyl-L-methionine + Nicotinamide adenine dinucleotide phosphate - reduced + L-tyrosine <-> 5-Deoxyadenosine + proton + Iminoglycine + L-methionine + Nicotinamide adenine dinucleotide phosphate + p-Cresol  (cytosol)
   Genes: 868179.3.5067.peg or 868179.3.5068.peg

12. Tyrosine Transaminase (TYRTA), EC 2.6.1.1, 2.6.1.5, 2.6.1.57, 2.6.1.9
   2-Oxoglutarate + L-tyrosine <-> 3-(4-hydroxyphenyl)pyruvate + L-glutamate  (cytosol)
   Genes: 868179.3.1135_21.peg or 868179.3.1898_21.peg or 868179.3.1899_21.peg or 868179.3.2699_20.peg or 868179.3.5106_16.peg or 868179.3.5502_21.peg

13. 4-Hydroxyphenylpyruvate:oxygen oxidoreductase (decarboxylating) (34HPPORdc)
   2 3-(4-hydroxyphenyl)pyruvate + O2 -> 2 4-hydroxyphenylacetate + 2 Carbon dioxide  (cytosol)
   Genes: WP_000815362.1

14. 4-hydroxyphenylacetate,nadh[c]:oxygen oxidoreductase (3-hydroxylating) (4HP34DHPD), EC 1.14.13.3
   4-hydroxyphenylacetate + proton + Nicotinamide adenine dinucleotide - reduced + O2 -> (3,4-dihydroxyphenyl)acetate + Water + Nicotinamide adenine dinucleotide  (cytosol)
   Genes: BE89_RS00320

15. 3-Maleylpyruvate cis-trans-isomerase (MPTI)
   Maleylpyruvate <-> 3-Fumarylpyruvate  (cytosol)
   Genes: WP_000969393.1 or WP_000861334.1

16. prephenate dehydrogenase (PPND), EC 1.3.1.12
   Nicotinamide adenine dinucleotide + Prephenate -> 3-(4-hydroxyphenyl)pyruvate + Carbon dioxide + Nicotinamide adenine dinucleotide - reduced  (cytosol)
   Genes: 868179.3.3363_10_23.peg

17. PrephenateNADP+ oxidoreductase(decarboxylating) (PPND2), EC 1.3.1.13
   Nicotinamide adenine dinucleotide phosphate + Prephenate -> 3-(4-hydroxyphenyl)pyruvate + Carbon dioxide + Nicotinamide adenine dinucleotide phosphate - reduced  (cytosol)
   Genes: BE89_RS09940

18. Tyramine:Oxygen Oxidoreductase (Deaminating) (Flavin-Containing) (Cytosol) (TYROXDAc), EC 1.4.3.21, 1.4.3.4, 1.4.9.2, 1.4.99.4
   Water + O2 + Tyramine -> (4-hydroxyphenyl)acetaldehyde + Hydrogen peroxide + Ammonium  (cytosol)
   Genes: BE89_RS16605

Genes: 868179.3.5067.peg, 868179.3.5068.peg, BE89_RS03300, WP_001345756.1, BE89_RS23025, BE89_RS00755, WP_000737337.1, BE89_RS17375, WP_001345322.1, BE89_RS16230, WP_000815362.1, BE89_RS00320, BE89_RS00285, WP_000757512.1, BE89_RS00280, BE89_RS00295, BE89_RS00305, BE89_RS00290, WP_000516983.1, WP_000679073.1, 868179.3.3363_10_23.peg, WP_000969393.1, WP_000861334.1, BE89_RS00300, WP_000459750.1, BE89_RS09940, BE89_RS16605, 868179.3.1135_21.peg, 868179.3.1898_21.peg, 868179.3.1899_21.peg, 868179.3.2699_20.peg, 868179.3.5106_16.peg, 868179.3.5502_21.peg